# Metabolic pathways - Klebsiella quasipneumoniae (part 1 of 11)
KEGG pathway kqu01100
Organism: Klebsiella quasipneumoniae (Prokaryotes > Bacteria > Enterobacteria > Klebsiella)
The steps and any description are KEGG's general ones. This genome's genes are matched to them by orthology.
Class: Pathway map

Fatty acid biosynthesis, elongation (module M00083, complete in this genome)
1. Acetyl-[acyl-carrier protein] + Malonyl-[acyl-carrier protein] <=> Acetoacetyl-[acp]. Acetyl-[acyl-carrier protein] + Malonyl-[acyl-carrier protein] <=> Acetoacetyl-[acp] + CO2 + Acyl-carrier protein (R04355, EC 2.3.1.179, 2.3.1.41). Catalysed by 3-oxoacyl-[acyl-carrier-protein] synthase I: AVR78_22870; 3-oxoacyl-[acyl-carrier-protein] synthase II: AVR78_14510, AVR78_17830.
2. Acetoacetyl-[acp] <=> (3R)-3-Hydroxybutanoyl-[acyl-carrier protein]. (3R)-3-Hydroxybutanoyl-[acyl-carrier protein] + NADP+ <=> Acetoacetyl-[acp] + NADPH + H+ (R04533, EC 1.1.1.100). Catalysed by 3-oxoacyl-[acyl-carrier protein] reductase: AVR78_09640, fabG (AVR78_14500), AVR78_19240.
3. (3R)-3-Hydroxybutanoyl-[acyl-carrier protein] <=> But-2-enoyl-[acyl-carrier protein]. (3R)-3-Hydroxybutanoyl-[acyl-carrier protein] <=> But-2-enoyl-[acyl-carrier protein] + H2O (R04428, EC 4.2.1.59). Catalysed by 3-hydroxyacyl-[acyl-carrier protein] dehydratase / trans-2-decenoyl-[acyl-carrier protein] isomerase: AVR78_13705; 3-hydroxyacyl-[acyl-carrier-protein] dehydratase: AVR78_09215.
4. But-2-enoyl-[acyl-carrier protein] <=> Butyryl-[acp]. Butyryl-[acp] + NAD+ <=> But-2-enoyl-[acyl-carrier protein] + NADH + H+ (R04429, EC 1.3.1.9). Catalysed by enoyl-[acyl-carrier protein] reductase I: AVR78_15850. Alternatively: Butyryl-[acp] + NADP+ <=> But-2-enoyl-[acyl-carrier protein] + NADPH + H+ (R04430, EC 1.3.1.10). Catalysed by enoyl-[acyl-carrier protein] reductase I: AVR78_15850.
5. Butyryl-[acp] + Malonyl-[acyl-carrier protein] <=> 3-Oxohexanoyl-[acp]. Butyryl-[acp] + Malonyl-[acyl-carrier protein] <=> 3-Oxohexanoyl-[acp] + CO2 + Acyl-carrier protein (R04952, EC 2.3.1.179, 2.3.1.41). Catalysed by 3-oxoacyl-[acyl-carrier-protein] synthase I: AVR78_22870; 3-oxoacyl-[acyl-carrier-protein] synthase II: AVR78_14510, AVR78_17830.
6. 3-Oxohexanoyl-[acp] <=> (3R)-3-Hydroxyhexanoyl-[acyl-carrier protein]. (3R)-3-Hydroxyhexanoyl-[acyl-carrier protein] + NADP+ <=> 3-Oxohexanoyl-[acp] + NADPH + H+ (R04953, EC 1.1.1.100). Catalysed by 3-oxoacyl-[acyl-carrier protein] reductase: AVR78_09640, fabG, AVR78_19240.
7. (3R)-3-Hydroxyhexanoyl-[acyl-carrier protein] <=> trans-Hex-2-enoyl-[acp]. (3R)-3-Hydroxyhexanoyl-[acyl-carrier protein] <=> trans-Hex-2-enoyl-[acp] + H2O (R04954, EC 4.2.1.59). Catalysed by 3-hydroxyacyl-[acyl-carrier protein] dehydratase / trans-2-decenoyl-[acyl-carrier protein] isomerase: AVR78_13705; 3-hydroxyacyl-[acyl-carrier-protein] dehydratase: AVR78_09215.
8. trans-Hex-2-enoyl-[acp] <=> Hexanoyl-[acp]. Hexanoyl-[acp] + NAD+ <=> trans-Hex-2-enoyl-[acp] + NADH + H+ (R04955, EC 1.3.1.9). Catalysed by enoyl-[acyl-carrier protein] reductase I: AVR78_15850. Alternatively: Hexanoyl-[acp] + NADP+ <=> trans-Hex-2-enoyl-[acp] + NADPH + H+ (R04956, EC 1.3.1.10). Catalysed by enoyl-[acyl-carrier protein] reductase I: AVR78_15850.
9. Hexanoyl-[acp] + Malonyl-[acyl-carrier protein] <=> 3-Oxooctanoyl-[acp]. Hexanoyl-[acp] + Malonyl-[acyl-carrier protein] <=> 3-Oxooctanoyl-[acp] + CO2 + Acyl-carrier protein (R04957, EC 2.3.1.179, 2.3.1.41). Catalysed by 3-oxoacyl-[acyl-carrier-protein] synthase I: AVR78_22870; 3-oxoacyl-[acyl-carrier-protein] synthase II: AVR78_14510, AVR78_17830.
10. 3-Oxooctanoyl-[acp] <=> (3R)-3-Hydroxyoctanoyl-[acyl-carrier protein]. (3R)-3-Hydroxyoctanoyl-[acyl-carrier protein] + NADP+ <=> 3-Oxooctanoyl-[acp] + NADPH + H+ (R04536, EC 1.1.1.100). Catalysed by 3-oxoacyl-[acyl-carrier protein] reductase: AVR78_09640, fabG, AVR78_19240.
11. (3R)-3-Hydroxyoctanoyl-[acyl-carrier protein] <=> trans-Oct-2-enoyl-[acp]. (3R)-3-Hydroxyoctanoyl-[acyl-carrier protein] <=> trans-Oct-2-enoyl-[acp] + H2O (R04537, EC 4.2.1.59). Catalysed by 3-hydroxyacyl-[acyl-carrier protein] dehydratase / trans-2-decenoyl-[acyl-carrier protein] isomerase: AVR78_13705; 3-hydroxyacyl-[acyl-carrier-protein] dehydratase: AVR78_09215.
12. trans-Oct-2-enoyl-[acp] <=> Octanoyl-[acp]. Octanoyl-[acp] + NAD+ <=> trans-Oct-2-enoyl-[acp] + NADH + H+ (R04958, EC 1.3.1.9). Catalysed by enoyl-[acyl-carrier protein] reductase I: AVR78_15850. Alternatively: Octanoyl-[acp] + NADP+ <=> trans-Oct-2-enoyl-[acp] + NADPH + H+ (R04959, EC 1.3.1.10). Catalysed by enoyl-[acyl-carrier protein] reductase I: AVR78_15850.
13. Octanoyl-[acp] + Malonyl-[acyl-carrier protein] <=> 3-Oxodecanoyl-[acp]. Octanoyl-[acp] + Malonyl-[acyl-carrier protein] <=> 3-Oxodecanoyl-[acp] + CO2 + Acyl-carrier protein (R04960, EC 2.3.1.179, 2.3.1.41). Catalysed by 3-oxoacyl-[acyl-carrier-protein] synthase I: AVR78_22870; 3-oxoacyl-[acyl-carrier-protein] synthase II: AVR78_14510, AVR78_17830.
14. 3-Oxodecanoyl-[acp] <=> (3R)-3-Hydroxydecanoyl-[acyl-carrier protein]. (3R)-3-Hydroxydecanoyl-[acyl-carrier protein] + NADP+ <=> 3-Oxodecanoyl-[acp] + NADPH (R04534, EC 1.1.1.100). Catalysed by 3-oxoacyl-[acyl-carrier protein] reductase: AVR78_09640, fabG, AVR78_19240.
15. (3R)-3-Hydroxydecanoyl-[acyl-carrier protein] <=> trans-Dec-2-enoyl-[acp]. (3R)-3-Hydroxydecanoyl-[acyl-carrier protein] <=> trans-Dec-2-enoyl-[acp] + H2O (R04535, EC 4.2.1.59). Catalysed by 3-hydroxyacyl-[acyl-carrier protein] dehydratase / trans-2-decenoyl-[acyl-carrier protein] isomerase: AVR78_13705; 3-hydroxyacyl-[acyl-carrier-protein] dehydratase: AVR78_09215.
16. trans-Dec-2-enoyl-[acp] <=> Decanoyl-[acp]. Decanoyl-[acp] + NAD+ <=> trans-Dec-2-enoyl-[acp] + NADH + H+ (R04961, EC 1.3.1.9). Catalysed by enoyl-[acyl-carrier protein] reductase I: AVR78_15850. Alternatively: Decanoyl-[acp] + NADP+ <=> trans-Dec-2-enoyl-[acp] + NADPH + H+ (R04962, EC 1.3.1.10). Catalysed by enoyl-[acyl-carrier protein] reductase I: AVR78_15850.
17. Decanoyl-[acp] + Malonyl-[acyl-carrier protein] <=> 3-Oxododecanoyl-[acp]. Decanoyl-[acp] + Malonyl-[acyl-carrier protein] <=> 3-Oxododecanoyl-[acp] + CO2 + Acyl-carrier protein (R04963, EC 2.3.1.179, 2.3.1.41). Catalysed by 3-oxoacyl-[acyl-carrier-protein] synthase I: AVR78_22870; 3-oxoacyl-[acyl-carrier-protein] synthase II: AVR78_14510, AVR78_17830.
18. 3-Oxododecanoyl-[acp] <=> (3R)-3-Hydroxydodecanoyl-[acyl-carrier protein]. (3R)-3-Hydroxydodecanoyl-[acyl-carrier protein] + NADP+ <=> 3-Oxododecanoyl-[acp] + NADPH + H+ (R04964, EC 1.1.1.100). Catalysed by 3-oxoacyl-[acyl-carrier protein] reductase: AVR78_09640, fabG, AVR78_19240.
19. (3R)-3-Hydroxydodecanoyl-[acyl-carrier protein] <=> trans-Dodec-2-enoyl-[acp]. (3R)-3-Hydroxydodecanoyl-[acyl-carrier protein] <=> trans-Dodec-2-enoyl-[acp] + H2O (R04965, EC 4.2.1.59). Catalysed by 3-hydroxyacyl-[acyl-carrier protein] dehydratase / trans-2-decenoyl-[acyl-carrier protein] isomerase: AVR78_13705; 3-hydroxyacyl-[acyl-carrier-protein] dehydratase: AVR78_09215.
20. trans-Dodec-2-enoyl-[acp] <=> Dodecanoyl-[acyl-carrier protein]. Dodecanoyl-[acyl-carrier protein] + NAD+ <=> trans-Dodec-2-enoyl-[acp] + NADH + H+ (R04724, EC 1.3.1.9). Catalysed by enoyl-[acyl-carrier protein] reductase I: AVR78_15850. Alternatively: Dodecanoyl-[acyl-carrier protein] + NADP+ <=> trans-Dodec-2-enoyl-[acp] + NADPH + H+ (R04725, EC 1.3.1.10). Catalysed by enoyl-[acyl-carrier protein] reductase I: AVR78_15850.
21. Dodecanoyl-[acyl-carrier protein] + Malonyl-[acyl-carrier protein] <=> 3-Oxotetradecanoyl-[acp]. Dodecanoyl-[acyl-carrier protein] + Malonyl-[acyl-carrier protein] <=> 3-Oxotetradecanoyl-[acp] + CO2 + Acyl-carrier protein (R04726, EC 2.3.1.179, 2.3.1.41). Catalysed by 3-oxoacyl-[acyl-carrier-protein] synthase I: AVR78_22870; 3-oxoacyl-[acyl-carrier-protein] synthase II: AVR78_14510, AVR78_17830.
22. 3-Oxotetradecanoyl-[acp] <=> (3R)-3-Hydroxytetradecanoyl-[acyl-carrier protein]. (3R)-3-Hydroxytetradecanoyl-[acyl-carrier protein] + NADP+ <=> 3-Oxotetradecanoyl-[acp] + NADPH + H+ (R04566, EC 1.1.1.100). Catalysed by 3-oxoacyl-[acyl-carrier protein] reductase: AVR78_09640, fabG, AVR78_19240.
23. (3R)-3-Hydroxytetradecanoyl-[acyl-carrier protein] <=> trans-Tetradec-2-enoyl-[acp]. (3R)-3-Hydroxytetradecanoyl-[acyl-carrier protein] <=> trans-Tetradec-2-enoyl-[acp] + H2O (R04568, EC 4.2.1.59). Catalysed by 3-hydroxyacyl-[acyl-carrier protein] dehydratase / trans-2-decenoyl-[acyl-carrier protein] isomerase: AVR78_13705; 3-hydroxyacyl-[acyl-carrier-protein] dehydratase: AVR78_09215.
24. trans-Tetradec-2-enoyl-[acp] <=> Tetradecanoyl-[acp]. Tetradecanoyl-[acp] + NAD+ <=> trans-Tetradec-2-enoyl-[acp] + NADH + H+ (R04966, EC 1.3.1.9). Catalysed by enoyl-[acyl-carrier protein] reductase I: AVR78_15850. Alternatively: Tetradecanoyl-[acp] + NADP+ <=> trans-Tetradec-2-enoyl-[acp] + NADPH + H+ (R04967, EC 1.3.1.10). Catalysed by enoyl-[acyl-carrier protein] reductase I: AVR78_15850.
25. Tetradecanoyl-[acp] + Malonyl-[acyl-carrier protein] <=> 3-Oxohexadecanoyl-[acp]. Tetradecanoyl-[acp] + Malonyl-[acyl-carrier protein] <=> 3-Oxohexadecanoyl-[acp] + CO2 + Acyl-carrier protein (R04968, EC 2.3.1.179, 2.3.1.41). Catalysed by 3-oxoacyl-[acyl-carrier-protein] synthase I: AVR78_22870; 3-oxoacyl-[acyl-carrier-protein] synthase II: AVR78_14510, AVR78_17830.
26. 3-Oxohexadecanoyl-[acp] <=> (3R)-3-Hydroxypalmitoyl-[acyl-carrier protein]. (3R)-3-Hydroxypalmitoyl-[acyl-carrier protein] + NADP+ <=> 3-Oxohexadecanoyl-[acp] + NADPH + H+ (R04543, EC 1.1.1.100). Catalysed by 3-oxoacyl-[acyl-carrier protein] reductase: AVR78_09640, fabG, AVR78_19240.
27. (3R)-3-Hydroxypalmitoyl-[acyl-carrier protein] <=> trans-Hexadec-2-enoyl-[acp]. (3R)-3-Hydroxypalmitoyl-[acyl-carrier protein] <=> trans-Hexadec-2-enoyl-[acp] + H2O (R04544, EC 4.2.1.59). Catalysed by 3-hydroxyacyl-[acyl-carrier protein] dehydratase / trans-2-decenoyl-[acyl-carrier protein] isomerase: AVR78_13705; 3-hydroxyacyl-[acyl-carrier-protein] dehydratase: AVR78_09215.
28. trans-Hexadec-2-enoyl-[acp] <=> Hexadecanoyl-[acp]. Hexadecanoyl-[acp] + NAD+ <=> trans-Hexadec-2-enoyl-[acp] + NADH + H+ (R04969, EC 1.3.1.9). Catalysed by enoyl-[acyl-carrier protein] reductase I: AVR78_15850. Alternatively: Hexadecanoyl-[acp] + NADP+ <=> trans-Hexadec-2-enoyl-[acp] + NADPH + H+ (R04970, EC 1.3.1.10). Catalysed by enoyl-[acyl-carrier protein] reductase I: AVR78_15850.

beta-Oxidation (module M00087, complete in this genome)
1. Palmitoyl-CoA <=> trans-Hexadec-2-enoyl-CoA. Palmitoyl-CoA + FAD <=> trans-Hexadec-2-enoyl-CoA + FADH2 (R01279, EC 1.3.99.-). Catalysed by acyl-CoA dehydrogenase: fadE (AVR78_09430).
2. trans-Hexadec-2-enoyl-CoA <=> (S)-3-Hydroxyhexadecanoyl-CoA. (S)-3-Hydroxyhexadecanoyl-CoA <=> trans-Hexadec-2-enoyl-CoA + H2O (R04738, EC 4.2.1.17). Catalysed by enoyl-CoA hydratase: AVR78_16420; 3-hydroxyacyl-CoA dehydrogenase / enoyl-CoA hydratase / 3-hydroxybutyryl-CoA epimerase: AVR78_22920; 3-hydroxyacyl-CoA dehydrogenase / enoyl-CoA hydratase / 3-hydroxybutyryl-CoA epimerase / enoyl-CoA isomerase: AVR78_05560.
3. (S)-3-Hydroxyhexadecanoyl-CoA <=> 3-Oxopalmitoyl-CoA. (S)-3-Hydroxyhexadecanoyl-CoA + NAD+ <=> 3-Oxopalmitoyl-CoA + NADH + H+ (R04737, EC 1.1.1.35). Catalysed by 3-hydroxyacyl-CoA dehydrogenase / enoyl-CoA hydratase / 3-hydroxybutyryl-CoA epimerase: AVR78_22920; 3-hydroxyacyl-CoA dehydrogenase / enoyl-CoA hydratase / 3-hydroxybutyryl-CoA epimerase / enoyl-CoA isomerase: AVR78_05560.
4. 3-Oxopalmitoyl-CoA <=> Tetradecanoyl-CoA + Acetyl-CoA. Tetradecanoyl-CoA + Acetyl-CoA <=> CoA + 3-Oxopalmitoyl-CoA (R03991, EC 2.3.1.16). Catalysed by acetyl-CoA acyltransferase: fadA (AVR78_05555), fadI (AVR78_22925).
5. Tetradecanoyl-CoA <=> trans-Tetradec-2-enoyl-CoA. Tetradecanoyl-CoA + FAD <=> trans-Tetradec-2-enoyl-CoA + FADH2 (R03990, EC 1.3.99.-). Catalysed by acyl-CoA dehydrogenase: fadE.
6. trans-Tetradec-2-enoyl-CoA <=> (S)-3-Hydroxytetradecanoyl-CoA. (S)-3-Hydroxytetradecanoyl-CoA <=> trans-Tetradec-2-enoyl-CoA + H2O (R04740, EC 4.2.1.17). Catalysed by enoyl-CoA hydratase: AVR78_16420; 3-hydroxyacyl-CoA dehydrogenase / enoyl-CoA hydratase / 3-hydroxybutyryl-CoA epimerase: AVR78_22920; 3-hydroxyacyl-CoA dehydrogenase / enoyl-CoA hydratase / 3-hydroxybutyryl-CoA epimerase / enoyl-CoA isomerase: AVR78_05560.
7. (S)-3-Hydroxytetradecanoyl-CoA <=> 3-Oxotetradecanoyl-CoA. (S)-3-Hydroxytetradecanoyl-CoA + NAD+ <=> 3-Oxotetradecanoyl-CoA + NADH (R04739, EC 1.1.1.35). Catalysed by 3-hydroxyacyl-CoA dehydrogenase / enoyl-CoA hydratase / 3-hydroxybutyryl-CoA epimerase: AVR78_22920; 3-hydroxyacyl-CoA dehydrogenase / enoyl-CoA hydratase / 3-hydroxybutyryl-CoA epimerase / enoyl-CoA isomerase: AVR78_05560.
8. 3-Oxotetradecanoyl-CoA <=> Lauroyl-CoA + Acetyl-CoA. Lauroyl-CoA + Acetyl-CoA <=> CoA + 3-Oxotetradecanoyl-CoA (R03858, EC 2.3.1.16). Catalysed by acetyl-CoA acyltransferase: fadA, fadI.
9. Lauroyl-CoA <=> 2-trans-Dodecenoyl-CoA. Lauroyl-CoA + FAD <=> 2-trans-Dodecenoyl-CoA + FADH2 (R03857, EC 1.3.99.-). Catalysed by acyl-CoA dehydrogenase: fadE.
10. 2-trans-Dodecenoyl-CoA <=> (S)-3-Hydroxydodecanoyl-CoA. (S)-3-Hydroxydodecanoyl-CoA <=> 2-trans-Dodecenoyl-CoA + H2O (R04170, EC 4.2.1.17). Catalysed by enoyl-CoA hydratase: AVR78_16420; 3-hydroxyacyl-CoA dehydrogenase / enoyl-CoA hydratase / 3-hydroxybutyryl-CoA epimerase: AVR78_22920; 3-hydroxyacyl-CoA dehydrogenase / enoyl-CoA hydratase / 3-hydroxybutyryl-CoA epimerase / enoyl-CoA isomerase: AVR78_05560.
11. (S)-3-Hydroxydodecanoyl-CoA <=> 3-Oxododecanoyl-CoA. (S)-3-Hydroxydodecanoyl-CoA + NAD+ <=> 3-Oxododecanoyl-CoA + NADH + H+ (R04741, EC 1.1.1.35). Catalysed by 3-hydroxyacyl-CoA dehydrogenase / enoyl-CoA hydratase / 3-hydroxybutyryl-CoA epimerase: AVR78_22920; 3-hydroxyacyl-CoA dehydrogenase / enoyl-CoA hydratase / 3-hydroxybutyryl-CoA epimerase / enoyl-CoA isomerase: AVR78_05560.
12. 3-Oxododecanoyl-CoA <=> Decanoyl-CoA + Acetyl-CoA. Decanoyl-CoA + Acetyl-CoA <=> CoA + 3-Oxododecanoyl-CoA (R04742, EC 2.3.1.16). Catalysed by acetyl-CoA acyltransferase: fadA, fadI.
13. Decanoyl-CoA <=> trans-Dec-2-enoyl-CoA. Decanoyl-CoA + FAD <=> trans-Dec-2-enoyl-CoA + FADH2 (R04754, EC 1.3.99.-). Catalysed by acyl-CoA dehydrogenase: fadE.
14. trans-Dec-2-enoyl-CoA <=> (S)-Hydroxydecanoyl-CoA. (S)-Hydroxydecanoyl-CoA <=> trans-Dec-2-enoyl-CoA + H2O (R04744, EC 4.2.1.17). Catalysed by enoyl-CoA hydratase: AVR78_16420; 3-hydroxyacyl-CoA dehydrogenase / enoyl-CoA hydratase / 3-hydroxybutyryl-CoA epimerase: AVR78_22920; 3-hydroxyacyl-CoA dehydrogenase / enoyl-CoA hydratase / 3-hydroxybutyryl-CoA epimerase / enoyl-CoA isomerase: AVR78_05560.
15. (S)-Hydroxydecanoyl-CoA <=> 3-Oxodecanoyl-CoA. Reaction R04743. No gene is listed for this step.
16. 3-Oxodecanoyl-CoA <=> Octanoyl-CoA + Acetyl-CoA. Octanoyl-CoA + Acetyl-CoA <=> CoA + 3-Oxodecanoyl-CoA (R03778, EC 2.3.1.16). Catalysed by acetyl-CoA acyltransferase: fadA, fadI.
17. Octanoyl-CoA <=> trans-Oct-2-enoyl-CoA. Octanoyl-CoA + FAD <=> trans-Oct-2-enoyl-CoA + FADH2 (R03777, EC 1.3.99.-). Catalysed by acyl-CoA dehydrogenase: fadE.
18. trans-Oct-2-enoyl-CoA <=> (S)-3-Hydroxyoctanoyl-CoA. (S)-3-Hydroxyoctanoyl-CoA <=> trans-Oct-2-enoyl-CoA + H2O (R04746, EC 4.2.1.17). Catalysed by enoyl-CoA hydratase: AVR78_16420; 3-hydroxyacyl-CoA dehydrogenase / enoyl-CoA hydratase / 3-hydroxybutyryl-CoA epimerase: AVR78_22920; 3-hydroxyacyl-CoA dehydrogenase / enoyl-CoA hydratase / 3-hydroxybutyryl-CoA epimerase / enoyl-CoA isomerase: AVR78_05560.
19. (S)-3-Hydroxyoctanoyl-CoA <=> 3-Oxooctanoyl-CoA. (S)-3-Hydroxyoctanoyl-CoA + NAD+ <=> 3-Oxooctanoyl-CoA + NADH + H+ (R04745, EC 1.1.1.35). Catalysed by 3-hydroxyacyl-CoA dehydrogenase / enoyl-CoA hydratase / 3-hydroxybutyryl-CoA epimerase: AVR78_22920; 3-hydroxyacyl-CoA dehydrogenase / enoyl-CoA hydratase / 3-hydroxybutyryl-CoA epimerase / enoyl-CoA isomerase: AVR78_05560.
20. 3-Oxooctanoyl-CoA <=> Hexanoyl-CoA + Acetyl-CoA. Hexanoyl-CoA + Acetyl-CoA <=> CoA + 3-Oxooctanoyl-CoA (R04747, EC 2.3.1.16). Catalysed by acetyl-CoA acyltransferase: fadA, fadI.
21. Hexanoyl-CoA <=> trans-Hex-2-enoyl-CoA. Hexanoyl-CoA + FAD <=> trans-Hex-2-enoyl-CoA + FADH2 (R04751, EC 1.3.99.-). Catalysed by acyl-CoA dehydrogenase: fadE.
22. trans-Hex-2-enoyl-CoA <=> (S)-Hydroxyhexanoyl-CoA. (S)-Hydroxyhexanoyl-CoA <=> trans-Hex-2-enoyl-CoA + H2O (R04749, EC 4.2.1.17). Catalysed by enoyl-CoA hydratase: AVR78_16420; 3-hydroxyacyl-CoA dehydrogenase / enoyl-CoA hydratase / 3-hydroxybutyryl-CoA epimerase: AVR78_22920; 3-hydroxyacyl-CoA dehydrogenase / enoyl-CoA hydratase / 3-hydroxybutyryl-CoA epimerase / enoyl-CoA isomerase: AVR78_05560.
23. (S)-Hydroxyhexanoyl-CoA <=> 3-Oxohexanoyl-CoA. (S)-Hydroxyhexanoyl-CoA + NAD+ <=> 3-Oxohexanoyl-CoA + NADH + H+ (R04748, EC 1.1.1.35). Catalysed by 3-hydroxyacyl-CoA dehydrogenase / enoyl-CoA hydratase / 3-hydroxybutyryl-CoA epimerase: AVR78_22920; 3-hydroxyacyl-CoA dehydrogenase / enoyl-CoA hydratase / 3-hydroxybutyryl-CoA epimerase / enoyl-CoA isomerase: AVR78_05560.
24. 3-Oxohexanoyl-CoA <=> Butanoyl-CoA + Acetyl-CoA. Acetyl-CoA + Butanoyl-CoA <=> CoA + 3-Oxohexanoyl-CoA (R01177, EC 2.3.1.16, 2.3.1.9). Catalysed by acetyl-CoA C-acetyltransferase: AVR78_00175, AVR78_16530, AVR78_19380; acetyl-CoA acyltransferase: fadA, fadI.
25. Butanoyl-CoA <=> Crotonoyl-CoA. Butanoyl-CoA + FAD <=> FADH2 + Crotonoyl-CoA (R01175, EC 1.3.99.-). Catalysed by acyl-CoA dehydrogenase: fadE.
26. Crotonoyl-CoA <=> (S)-3-Hydroxybutanoyl-CoA. (S)-3-Hydroxybutanoyl-CoA <=> Crotonoyl-CoA + H2O (R03026, EC 4.2.1.17). Catalysed by enoyl-CoA hydratase: AVR78_16420; 3-hydroxyacyl-CoA dehydrogenase / enoyl-CoA hydratase / 3-hydroxybutyryl-CoA epimerase: AVR78_22920; 3-hydroxyacyl-CoA dehydrogenase / enoyl-CoA hydratase / 3-hydroxybutyryl-CoA epimerase / enoyl-CoA isomerase: AVR78_05560.
27. (S)-3-Hydroxybutanoyl-CoA <=> Acetoacetyl-CoA. (S)-3-Hydroxybutanoyl-CoA + NAD+ <=> Acetoacetyl-CoA + NADH + H+ (R01975, EC 1.1.1.35). Catalysed by 3-hydroxyacyl-CoA dehydrogenase / enoyl-CoA hydratase / 3-hydroxybutyryl-CoA epimerase: AVR78_22920; 3-hydroxyacyl-CoA dehydrogenase / enoyl-CoA hydratase / 3-hydroxybutyryl-CoA epimerase / enoyl-CoA isomerase: AVR78_05560.
28. Acetoacetyl-CoA <=> Acetyl-CoA. 2 Acetyl-CoA <=> CoA + Acetoacetyl-CoA (R00238, EC 2.3.1.16, 2.3.1.9). Catalysed by acetyl-CoA C-acetyltransferase: AVR78_00175, AVR78_16530, AVR78_19380; acetyl-CoA acyltransferase: fadA, fadI.

Tetrahydrofolate biosynthesis, GTP => THF (module M00126, complete in this genome)
1. GTP <=> Formamidopyrimidine nucleoside triphosphate. GTP + H2O <=> Formamidopyrimidine nucleoside triphosphate (R00428, EC 3.5.4.16). Catalysed by GTP cyclohydrolase IA: AVR78_22205.
2. Formamidopyrimidine nucleoside triphosphate <=> 2,5-Diaminopyrimidine nucleoside triphosphate. Formamidopyrimidine nucleoside triphosphate + H2O <=> 2,5-Diaminopyrimidine nucleoside triphosphate + Formate (R05046, EC 3.5.4.16). Catalysed by GTP cyclohydrolase IA: AVR78_22205.
3. 2,5-Diaminopyrimidine nucleoside triphosphate <=> 2,5-Diamino-6-(5'-triphosphoryl-3',4'-trihydroxy-2'-oxopentyl)-amino-4-oxopyrimidine (R05048, EC 3.5.4.16). Catalysed by GTP cyclohydrolase IA: AVR78_22205.
4. 2,5-Diamino-6-(5'-triphosphoryl-3',4'-trihydroxy-2'-oxopentyl)-amino-4-oxopyrimidine <=> 7,8-Dihydroneopterin 3'-triphosphate. 7,8-Dihydroneopterin 3'-triphosphate + H2O <=> 2,5-Diamino-6-(5'-triphosphoryl-3',4'-trihydroxy-2'-oxopentyl)-amino-4-oxopyrimidine (R04639, EC 3.5.4.16). Catalysed by GTP cyclohydrolase IA: AVR78_22205.
5. 7,8-Dihydroneopterin 3'-triphosphate <=> Dihydroneopterin phosphate. 7,8-Dihydroneopterin 3'-triphosphate + H2O <=> Dihydroneopterin phosphate + Diphosphate (R04638, EC 3.6.1.67). Catalysed by dihydroneopterin triphosphate diphosphatase: AVR78_21020.
6. Dihydroneopterin phosphate <=> 7,8-Dihydroneopterin. Reaction R04621. No gene is listed for this step.
Alternative to steps 5-6: 7,8-Dihydroneopterin 3'-triphosphate <=> 7,8-Dihydroneopterin. 7,8-Dihydroneopterin 3'-triphosphate + 3 H2O <=> 7,8-Dihydroneopterin + 3 Orthophosphate (R04620, EC 3.1.3.1). Catalysed by alkaline phosphatase: AVR78_09995.
7. 7,8-Dihydroneopterin <=> 6-(Hydroxymethyl)-7,8-dihydropterin. 7,8-Dihydroneopterin <=> Glycolaldehyde + 6-(Hydroxymethyl)-7,8-dihydropterin (R03504, EC 4.1.2.25). Catalysed by 7,8-dihydroneopterin aldolase/epimerase/oxygenase: folB (AVR78_01170).
8. 6-(Hydroxymethyl)-7,8-dihydropterin <=> 6-Hydroxymethyl-7,8-dihydropterin diphosphate. ATP + 6-(Hydroxymethyl)-7,8-dihydropterin <=> AMP + 6-Hydroxymethyl-7,8-dihydropterin diphosphate (R03503, EC 2.7.6.3). Catalysed by 2-amino-4-hydroxy-6-hydroxymethyldihydropteridine diphosphokinase: AVR78_08945.
9. From the product of step 7: 6-(Hydroxymethyl)-7,8-dihydropterin <=> Dihydropteroate. 6-(Hydroxymethyl)-7,8-dihydropterin + 4-Aminobenzoate <=> Dihydropteroate + H2O (R03066, EC 2.5.1.15). Catalysed by dihydropteroate synthase: AVR78_01790; dihydropteroate synthase type 1: AVR78_27130.
10. From the product of step 8: 6-Hydroxymethyl-7,8-dihydropterin diphosphate <=> Dihydropteroate. 6-Hydroxymethyl-7,8-dihydropterin diphosphate + 4-Aminobenzoate <=> Diphosphate + Dihydropteroate (R03067, EC 2.5.1.15). Catalysed by dihydropteroate synthase: AVR78_01790; dihydropteroate synthase type 1: AVR78_27130.
11. Dihydropteroate <=> Dihydrofolate. ATP + Dihydropteroate + L-Glutamate <=> ADP + Orthophosphate + Dihydrofolate (R02237, EC 6.3.2.12, 6.3.2.17). Catalysed by dihydrofolate synthase / folylpolyglutamate synthase: AVR78_22830.
12. Dihydrofolate <=> Tetrahydrofolate. Tetrahydrofolate + NAD+ <=> Dihydrofolate + NADH + H+ (R00936, EC 1.5.1.3). Catalysed by dihydrofolate reductase: folA (AVR78_08425); dihydromonapterin reductase / dihydrofolate reductase: AVR78_16710. Alternatively: Tetrahydrofolate + NADP+ <=> Dihydrofolate + NADPH + H+ (R00939, EC 1.5.1.3). Catalysed by dihydrofolate reductase: folA; dihydromonapterin reductase / dihydrofolate reductase: AVR78_16710.

Citrate cycle (TCA cycle, Krebs cycle) (module M00009, complete in this genome)
1. Acetyl-CoA + Oxaloacetate <=> Citrate. Citrate + CoA <=> Acetyl-CoA + H2O + Oxaloacetate (R00351, EC 2.3.3.1). Catalysed by citrate synthase: AVR78_10975, AVR78_12340.
2. Citrate <=> Isocitrate. Citrate <=> cis-Aconitate + H2O (R01325, EC 4.2.1.3). Catalysed by aconitate hydratase: AVR78_15780; aconitate hydratase 2 / 2-methylisocitrate dehydratase: AVR78_08850. Then: Isocitrate <=> cis-Aconitate + H2O (R01900, EC 4.2.1.3). Catalysed by aconitate hydratase: AVR78_15780; aconitate hydratase 2 / 2-methylisocitrate dehydratase: AVR78_08850. Alternatively: Citrate <=> Isocitrate (R01324, EC 4.2.1.3). Catalysed by aconitate hydratase: AVR78_15780; aconitate hydratase 2 / 2-methylisocitrate dehydratase: AVR78_08850.
3. Isocitrate <=> 2-Oxoglutarate. Isocitrate + NADP+ <=> Oxalosuccinate + NADPH + H+ (R01899, EC 1.1.1.42). Catalysed by isocitrate dehydrogenase: AVR78_14785. Then: Oxalosuccinate <=> 2-Oxoglutarate + CO2 (R00268, EC 1.1.1.42). Catalysed by isocitrate dehydrogenase: AVR78_14785. Alternatively: Isocitrate + NADP+ <=> 2-Oxoglutarate + CO2 + NADPH + H+ (R00267, EC 1.1.1.42). Catalysed by isocitrate dehydrogenase: AVR78_14785.
4. 2-Oxoglutarate + Enzyme N6-(lipoyl)lysine => [Dihydrolipoyllysine-residue succinyltransferase] S-succinyldihydrolipoyllysine. 2-Oxoglutarate + Thiamin diphosphate <=> 3-Carboxy-1-hydroxypropyl-ThPP + CO2 (R00621, EC 1.2.4.2). Catalysed by 2-oxoglutarate dehydrogenase E1 component: AVR78_12365. Then: 3-Carboxy-1-hydroxypropyl-ThPP + Enzyme N6-(lipoyl)lysine <=> [Dihydrolipoyllysine-residue succinyltransferase] S-succinyldihydrolipoyllysine + Thiamin diphosphate (R03316, EC 1.2.4.2). Catalysed by 2-oxoglutarate dehydrogenase E1 component: AVR78_12365. Alternatively: 2-Oxoglutarate + Enzyme N6-(lipoyl)lysine <=> [Dihydrolipoyllysine-residue succinyltransferase] S-succinyldihydrolipoyllysine + CO2 (R01700, EC 1.2.4.2). Catalysed by 2-oxoglutarate dehydrogenase E1 component: AVR78_12365.
5. [Dihydrolipoyllysine-residue succinyltransferase] S-succinyldihydrolipoyllysine => Succinyl-CoA + Enzyme N6-(dihydrolipoyl)lysine. Succinyl-CoA + Enzyme N6-(dihydrolipoyl)lysine <=> CoA + [Dihydrolipoyllysine-residue succinyltransferase] S-succinyldihydrolipoyllysine (R02570, EC 2.3.1.61). Catalysed by 2-oxoglutarate dehydrogenase E2 component (dihydrolipoamide succinyltransferase): AVR78_12370.
6. Enzyme N6-(dihydrolipoyl)lysine <=> Enzyme N6-(lipoyl)lysine. Enzyme N6-(dihydrolipoyl)lysine + NAD+ <=> Enzyme N6-(lipoyl)lysine + NADH + H+ (R07618, EC 1.8.1.4). Catalysed by dihydrolipoyl dehydrogenase: AVR78_08825, AVR78_09665.
7. Succinyl-CoA <=> Succinate. ATP + Succinate + CoA <=> ADP + Orthophosphate + Succinyl-CoA (R00405, EC 6.2.1.5). Catalysed by succinyl-CoA synthetase alpha subunit: AVR78_12380; succinyl-CoA synthetase beta subunit: AVR78_12375.
8. Succinate <=> Fumarate. Quinone + Succinate <=> Hydroquinone + Fumarate (R02164, EC 1.3.5.1). Catalysed by succinate dehydrogenase flavoprotein subunit: AVR78_12355; succinate dehydrogenase iron-sulfur subunit: AVR78_12360; succinate dehydrogenase cytochrome b subunit: sdhC (AVR78_12345); succinate dehydrogenase membrane anchor subunit: AVR78_12350; succinate dehydrogenase flavoprotein subunit: AVR78_06670; succinate dehydrogenase iron-sulfur subunit: AVR78_06665; succinate dehydrogenase subunit C: AVR78_06660; succinate dehydrogenase subunit D: AVR78_06655.
9. Fumarate <=> (S)-Malate. (S)-Malate <=> Fumarate + H2O (R01082, EC 4.2.1.2). Catalysed by fumarate hydratase D: AVR78_19740; fumarate hydratase, class I: AVR78_16675, AVR78_16840; fumarate hydratase, class II: AVR78_16680.
10. (S)-Malate <=> Oxaloacetate. (S)-Malate + NAD+ <=> Oxaloacetate + NADH + H+ (R00342, EC 1.1.1.37). Catalysed by malate dehydrogenase: AVR78_02055. Alternatively: (S)-Malate + Quinone <=> Oxaloacetate + Hydroquinone (R00361, EC 1.1.5.4). Catalysed by malate dehydrogenase (quinone): AVR78_16885, AVR78_22415.

De novo purine biosynthesis, PRPP + glutamine => IMP (module M00048, complete in this genome)
1. 5-Phospho-alpha-D-ribose 1-diphosphate + L-Glutamine <=> 5-Phosphoribosylamine. 5-Phosphoribosylamine + Diphosphate + L-Glutamate <=> L-Glutamine + 5-Phospho-alpha-D-ribose 1-diphosphate + H2O (R01072, EC 2.4.2.14). Catalysed by amidophosphoribosyltransferase: AVR78_22815.
2. 5-Phosphoribosylamine <=> 5'-Phosphoribosylglycinamide. ATP + 5-Phosphoribosylamine + Glycine <=> ADP + Orthophosphate + 5'-Phosphoribosylglycinamide (R04144, EC 6.3.4.13). Catalysed by phosphoribosylamine---glycine ligase: AVR78_05800.
3. 5'-Phosphoribosylglycinamide <=> 5'-Phosphoribosyl-N-formylglycinamide. 10-Formyltetrahydrofolate + 5'-Phosphoribosylglycinamide <=> Tetrahydrofolate + 5'-Phosphoribosyl-N-formylglycinamide (R04325, EC 2.1.2.2). Catalysed by phosphoribosylglycinamide formyltransferase 1: AVR78_23720. Alternatively: Formate + ATP + 5'-Phosphoribosylglycinamide <=> ADP + Orthophosphate + 5'-Phosphoribosyl-N-formylglycinamide (R06974, EC 6.3.1.21). Catalysed by phosphoribosylglycinamide formyltransferase 2: AVR78_20920.
4. 5'-Phosphoribosyl-N-formylglycinamide <=> 2-(Formamido)-N1-(5'-phosphoribosyl)acetamidine. ATP + 5'-Phosphoribosyl-N-formylglycinamide + L-Glutamine + H2O <=> ADP + Orthophosphate + 2-(Formamido)-N1-(5'-phosphoribosyl)acetamidine + L-Glutamate (R04463, EC 6.3.5.3). Catalysed by phosphoribosylformylglycinamidine synthase: AVR78_23985.
5. 2-(Formamido)-N1-(5'-phosphoribosyl)acetamidine <=> Aminoimidazole ribotide. ATP + 2-(Formamido)-N1-(5'-phosphoribosyl)acetamidine <=> ADP + Orthophosphate + Aminoimidazole ribotide (R04208, EC 6.3.3.1). Catalysed by phosphoribosylformylglycinamidine cyclo-ligase: AVR78_23715.
6. Aminoimidazole ribotide <=> 5-Carboxyamino-1-(5-phospho-D-ribosyl)imidazole. ATP + Aminoimidazole ribotide + HCO3- <=> ADP + Orthophosphate + 5-Carboxyamino-1-(5-phospho-D-ribosyl)imidazole (R07404, EC 6.3.4.18). Catalysed by 5-(carboxyamino)imidazole ribonucleotide synthase: AVR78_10785.
7. 5-Carboxyamino-1-(5-phospho-D-ribosyl)imidazole <=> 1-(5-Phospho-D-ribosyl)-5-amino-4-imidazolecarboxylate (R07405, EC 5.4.99.18). Catalysed by 5-(carboxyamino)imidazole ribonucleotide mutase: AVR78_10790.
